KBase model GCF_000009065.1: Oxidative Phosphorylation
Organism: Yersinia pestis CO92
16 reactions and 33 genes.
The model file names no subsystems; reactions are grouped by the subsystem or pathway that their identifiers have in BiGG, VMH, KEGG or MetaCyc, so a group may be only a fragment of its pathway.

1. hydrogenase (ubiquinone-8: 2 protons), EC 1.18.99.1
   2 H+ [cytosol] + H2 [cytosol] + Ubiquinone-8 [cytosol] => 2 H+ [extracellular space] + Ubiquinol-8 [cytosol]
   Genes: cydA

2. succinate dehyrdogenase
   FADH2 + Ubiquinone-8 => FAD + H+ + Ubiquinol-8  (cytosol)
   Genes: (sdhA and frdA and YPO_RS06545 and YPO_RS02795) or sdhC or sdhD

3. NAD(P) transhydrogenase, EC 1.6.1.1
   NADH [cytosol] + NADP [cytosol] + 2 H+ [extracellular space] <=> NAD [cytosol] + NADPH [cytosol] + 2 H+ [cytosol]
   Genes: (pntA and pntB) or sthA

4. lactate oxidation, EC 1.1.2.3
   L-Lactate + Ubiquinone-8 => Pyruvate + Ubiquinol-8  (cytosol)
   Genes: lldD

5. formate dehydrogenase (quinone-8: 2 protons), EC 1.2.2.1
   Formate [cytosol] + 3 H+ [cytosol] + Ubiquinone-8 [cytosol] => CO2 [cytosol] + 2 H+ [extracellular space] + Ubiquinol-8 [cytosol]
   Genes: fdxH and fdoI and fdhF

6. Nitrate reductase (Ubiquinol-8), EC 1.7.99.4
   2 H+ [cytosol] + Nitrate [cytosol] + Ubiquinol-8 [cytosol] => H2O [cytosol] + 2 H+ [extracellular space] + Nitrite [cytosol] + Ubiquinone-8 [cytosol]
   Genes: napA or (napB and napC)

7. Nitrate reductase (Menaquinol-8)
   2 H+ [cytosol] + Nitrate [cytosol] + Menaquinol 8 [cytosol] <=> H2O [cytosol] + 2 H+ [extracellular space] + Nitrite [cytosol] + Menaquinone 8 [cytosol]
   Genes: nirB or napA

8. Trimethylamine N-oxide reductase (menaquinol 8)
   H+ + (CH3)3NO + Menaquinol 8 <=> H2O + (CH3)3N + Menaquinone 8  (cytosol)
   Genes: YPO_RS17575 and YPO_RS15780 and YPO_RS17580 and YPO_RS15775 and YPO_RS15785 and dmsA

9. Trimethylamine N-oxide reductase (demethylmenaquinol 8)
   H+ + (CH3)3NO + 2-Demethylmenaquinol 8 <=> H2O + (CH3)3N + 2-Demethylmenaquinone 8  (cytosol)
   Genes: YPO_RS17575 and YPO_RS15780 and YPO_RS17580 and YPO_RS15785 and YPO_RS15775 and dmsA

10. quinone reductase, EC 1.6.5.2, 1.6.5.3
   NADH + H+ + 2-Demethylmenaquinone 8 => NAD + 2-Demethylmenaquinol 8  (cytosol)
   Genes: YPO_RS09080

11. Dimethyl sulfoxide reductase (Demethylmenaquinol 8)
   DMSO + 2-Demethylmenaquinol 8 <=> H2O + Methyl sulfide + 2-Demethylmenaquinone 8  (cytosol)
   Genes: YPO_RS17575 and YPO_RS15780 and YPO_RS17580 and YPO_RS15785 and YPO_RS15775 and dmsA

12. Dimethyl sulfoxide reductase (Menaquinol 8)
   DMSO + Menaquinol 8 <=> H2O + Methyl sulfide + Menaquinone 8  (cytosol)
   Genes: YPO_RS17575 and YPO_RS15780 and YPO_RS17580 and YPO_RS15775 and YPO_RS15785 and dmsA

13. NADH dehydrogenase (menaquinone-8 & 0 protons), EC 1.6.5.3
   NADH + H+ + Menaquinone 8 => NAD + Menaquinol 8  (cytosol)
   Genes: YPO_RS09080

14. cytochrome oxidase bd (menaquinol-8: 2 protons)
   0.5 O2 [cytosol] + 2 H+ [cytosol] + Menaquinol 8 [cytosol] => H2O [cytosol] + 2 H+ [extracellular space] + Menaquinone 8 [cytosol]
   Genes: cyoA or cydA or YPO_RS16770 or cydB or sdhC or YPO_RS16775 or cyoB

15. glycerol-3-phosphate dehydrogenase (menaquinone-8), EC 1.1.99.5
   Glycerol-3-phosphate + Menaquinone 8 => Glycerone-phosphate + Menaquinol 8  (cytosol)
   Genes: glpD or (glpA and glpB)

16. L-Lactate dehydrogenase (menaquinone), EC 1.1.2.3
   L-Lactate + Menaquinone 8 => Pyruvate + Menaquinol 8  (cytosol)
   Genes: lldD

Genes: cydA, sdhA, frdA, YPO_RS06545, YPO_RS02795, sdhC, sdhD, YPO_RS17575, YPO_RS15780, YPO_RS17580, YPO_RS15775, YPO_RS15785, dmsA, YPO_RS09080, pntA, pntB, sthA, lldD, fdxH, fdoI, fdhF, glpD, glpA, glpB, nirB, napA, napB, napC, cyoA, YPO_RS16770, cydB, YPO_RS16775, cyoB